One subsystem of SRR9220644.asm1 (Gibbons-Lab/2021_microbiome_course_data), a genome-scale metabolic model of an organism or community that the file does not name: 28 reactions and 13 genes.
The model file names no subsystems; reactions are grouped by the subsystem or pathway that their identifiers have in BiGG, VMH, KEGG or MetaCyc, so a group may be only a fragment of its pathway.

reaction | equation | compartment | EC | gene rule | PMID
D-alanine-D-alanine dipeptidase | D-Alanyl-D-alanine + H2O => 2 D-Alanine | cytosol | 3.4.13.22 | k141_63_26 or k141_65_55 | -
L-alanyl-gamma-L-glutamate peptidase | L-alanine-L-glutamate + H2O => L-Alanine + L-Glutamate | cytosol | 3.4.13.18 | - | -
Murein D,D-endopeptidase (murein5px4p) (periplasm) | H2O + Two disacharide linked murein units, pentapeptide crosslinked tetrapeptide (A2pm->D-ala) (middle of chain) => Two linked disacharide pentapeptide and tetrapeptide murein units (uncrosslinked, middle of chain) | periplasm | - | k141_63_26 | -
Murein D,D-endopeptidase (murein4px4px4p) (periplasm) | H2O + Three disacharide linked murein units (tetrapeptide crosslinked tetrapeptide (A2pm->D-ala) & tetrapeptide corsslinked tetrapeptide (A2pm->D-ala)) (middle of chain) => Three disacharide linked murein units (tetrapeptide crosslinked tetrapeptide (A2pm->D-ala), one uncrosslinked tetrapaptide) (middle of chain) | periplasm | - | k141_63_26 | -
Murein lytic transglycosylase (murein4px4p4p) (periplasm) | Three disacharide linked murein units (tetrapeptide crosslinked tetrapeptide (A2pm->D-ala), one uncrosslinked tetrapaptide) (middle of chain) => N-Acetyl-D-glucosamine(anhydrous)N-Acetylmuramyl-tetrapeptide + Two disacharide linked murein units, tetrapeptide corsslinked tetrapeptide (A2pm->D-ala) (middle of chain) | periplasm | - | k141_29_20 | -
N-Acetyl-D-glucosamine(anhydrous)N-Acetylmuramyl-tetrapeptide amidase (periplasm) | N-Acetyl-D-glucosamine(anhydrous)N-Acetylmuramyl-tetrapeptide + H2O => L-alanine-D-glutamate-meso-2,6-diaminoheptanedioate-D-alanine + N-Acetyl-D-glucosamine(anhydrous)N-Acetylmuramic acid | periplasm | - | k141_167_64 | -
Tetrapeptide (LalaDgluMdapDala) transport via ABC system (periplasm) | L-alanine-D-glutamate-meso-2,6-diaminoheptanedioate-D-alanine [periplasm] + ATP [cytosol] + H2O [cytosol] => L-alanine-D-glutamate-meso-2,6-diaminoheptanedioate-D-alanine [cytosol] + ADP [cytosol] + H+ [cytosol] + Phosphate [cytosol] | several | - | (k141_177_33 and k141_177_34 and k141_177_35 and k141_177_36) or (k141_177_31 and k141_177_33 and k141_177_34 and k141_177_35 and k141_177_36) | -
UDP-N-acetylmuramate:L-alanyl-gamma-D-glutamyl-meso-diaminopimelate-D-alanine ligase | L-alanine-D-glutamate-meso-2,6-diaminoheptanedioate-D-alanine + ATP + UDP-N-acetylmuramate => ADP + H+ + Phosphate + UDP-N-acetylmuramoyl-L-alanyl-D-gamma-glutamyl-meso-2,6-diaminopimelate-D-alanine | cytosol | - | k141_122_42 | -
UDP-N-acetylmuramoyl-L-alanyl-D-gamma-glutamyl-meso-2,6-diaminopimelate-D-alanine L,D-carboxypeptidase | H2O + UDP-N-acetylmuramoyl-L-alanyl-D-gamma-glutamyl-meso-2,6-diaminopimelate-D-alanine => D-Alanine + UDP-N-acetylmuramoyl-L-alanyl-D-gamma-glutamyl-meso-2,6-diaminopimelate | cytosol | - | - | -
GlcNAc-anhMurNAc tetrapeptide transport in via proton symport (periplasm) | N-Acetyl-D-glucosamine(anhydrous)N-Acetylmuramyl-tetrapeptide [periplasm] + H+ [periplasm] => N-Acetyl-D-glucosamine(anhydrous)N-Acetylmuramyl-tetrapeptide [cytosol] + H+ [cytosol] | several | - | - | -
N-Acetyl-D-glucosamine(anhydrous)N-Acetylmuramyl-tetrapeptide amidase | N-Acetyl-D-glucosamine(anhydrous)N-Acetylmuramyl-tetrapeptide + H2O => L-alanine-D-glutamate-meso-2,6-diaminoheptanedioate-D-alanine + N-Acetyl-D-glucosamine(anhydrous)N-Acetylmuramic acid | cytosol | - | k141_167_64 | -
N-Acetyl-D-glucosamine(anhydrous)N-Acetylmuramyl beta -1,4-N-acetylglucosaminidase | N-Acetyl-D-glucosamine(anhydrous)N-Acetylmuramic acid + H2O => N-Acetyl-D-glucosamine + 1,6-anhydrous-N-Acetylmuramate | cytosol | - | - | -
N-acetylglucosamine kinase | N-Acetyl-D-glucosamine + ATP => N-Acetyl-D-glucosamine 6-phosphate + ADP + H+ | cytosol | 2.7.1.59 | k141_162_6 | -
1,6-anhydrous-N-Acetylmuramate kinase | 1,6-anhydrous-N-Acetylmuramate + ATP + H2O => N-acetylmuramate 6-phosphate + ADP + H+ | cytosol | - | - | -
N-Acetyl-D-glucosamine(anhydrous)N-Acetylmuramyl-tetrapeptide beta -1,4-N-acetylglucosaminidase | N-Acetyl-D-glucosamine(anhydrous)N-Acetylmuramyl-tetrapeptide + H2O => N-Acetyl-D-glucosamine + 1,6-anhydrous-N-Acetylmuramyl-tetrapeptide | cytosol | - | - | -
Anhydrous-N-Acetylmuramyl-tetrapeptide amidase | 1,6-anhydrous-N-Acetylmuramyl-tetrapeptide + H2O => L-alanine-D-glutamate-meso-2,6-diaminoheptanedioate-D-alanine + 1,6-anhydrous-N-Acetylmuramate | cytosol | - | k141_167_64 | -
Murein D,D-endopeptidase (murein4px4p) (periplasm) | H2O + Two disacharide linked murein units, tetrapeptide corsslinked tetrapeptide (A2pm->D-ala) (middle of chain) => Two linked disacharide tetrapeptide murein units (uncrosslinked, middle of chain) | periplasm | - | k141_63_26 | -
Murein lytic transglycosylase (murein4p4p) (periplasm) | Two linked disacharide tetrapeptide murein units (uncrosslinked, middle of chain) => 2 N-Acetyl-D-glucosamine(anhydrous)N-Acetylmuramyl-tetrapeptide | periplasm | - | k141_29_20 | -
Murein L,D-endopeptidase (murein5px3p) (periplasm) | H2O + Two disacharide linked murein units, pentapeptide corsslinked tripeptide (A2pm->A2pm) (middle of chain) => Two linked disacharide pentapeptide and tripeptide murein units (uncrosslinked, middle of chain) | periplasm | - | k141_131_9 or k141_66_23 | -
Murein lytic transglycosylase (murein4p3p) (periplasm) | Two linked disacharide tetrapeptide and tripeptide murein units (uncrosslinked, middle of chain) => N-Acetyl-D-glucosamine(anhydrous)N-Acetylmuramyl-tripeptide + N-Acetyl-D-glucosamine(anhydrous)N-Acetylmuramyl-tetrapeptide | periplasm | - | k141_29_20 | -
N-Acetyl-D-glucosamine(anhydrous)N-Acetylmuramyl-tripeptide amidase (periplasm) | N-Acetyl-D-glucosamine(anhydrous)N-Acetylmuramyl-tripeptide + H2O => L-alanine-D-glutamate-meso-2,6-diaminoheptanedioate + N-Acetyl-D-glucosamine(anhydrous)N-Acetylmuramic acid | periplasm | - | k141_167_64 | -
Tripeptide (LalaDgluMdap) transport via ABC system (periplasm) | L-alanine-D-glutamate-meso-2,6-diaminoheptanedioate [periplasm] + ATP [cytosol] + H2O [cytosol] => L-alanine-D-glutamate-meso-2,6-diaminoheptanedioate [cytosol] + ADP [cytosol] + H+ [cytosol] + Phosphate [cytosol] | several | - | k141_177_31 and k141_177_33 and k141_177_34 and k141_177_35 and k141_177_36 | -
UDP-N-acetylmuramate:L-alanyl-gamma-D-glutamyl-meso-diaminopimelate ligase | L-alanine-D-glutamate-meso-2,6-diaminoheptanedioate + ATP + UDP-N-acetylmuramate => ADP + H+ + Phosphate + UDP-N-acetylmuramoyl-L-alanyl-D-gamma-glutamyl-meso-2,6-diaminopimelate | cytosol | - | k141_122_42 | -
GlcNAc-anhMurNAc tripeptide transport in via proton symport (periplasm) | N-Acetyl-D-glucosamine(anhydrous)N-Acetylmuramyl-tripeptide [periplasm] + H+ [periplasm] => N-Acetyl-D-glucosamine(anhydrous)N-Acetylmuramyl-tripeptide [cytosol] + H+ [cytosol] | several | - | - | -
N-Acetyl-D-glucosamine(anhydrous)N-Acetylmuramyl-tripeptide amidase | N-Acetyl-D-glucosamine(anhydrous)N-Acetylmuramyl-tripeptide + H2O => L-alanine-D-glutamate-meso-2,6-diaminoheptanedioate + N-Acetyl-D-glucosamine(anhydrous)N-Acetylmuramic acid | cytosol | - | k141_167_64 | -
N-Acetyl-D-glucosamine(anhydrous)N-Acetylmuramyl-tripeptide beta -1,4-N-acetylglucosaminidase | N-Acetyl-D-glucosamine(anhydrous)N-Acetylmuramyl-tripeptide + H2O => N-Acetyl-D-glucosamine + 1,6-anhydrous-N-Acetylmuramyl-tripeptide | cytosol | - | - | -
Anhydrous-N-Acetylmuramyl-tripeptide amidase | 1,6-anhydrous-N-Acetylmuramyl-tripeptide + H2O => L-alanine-D-glutamate-meso-2,6-diaminoheptanedioate + 1,6-anhydrous-N-Acetylmuramate | cytosol | - | k141_167_64 | -
Murein lytic transglycosylase (murein3p3p) (periplasm) | Two linked disacharide tripeptide murein units (uncrosslinked, middle of chain) => 2 N-Acetyl-D-glucosamine(anhydrous)N-Acetylmuramyl-tripeptide | periplasm | - | k141_29_20 | -

Subsystem: Murein Recycling